One subsystem of AGORA2 Escherichia coli KTE143, a genome-scale metabolic model of Escherichia coli KTE143, version 2.01: 21 reactions and 16 genes.

1. adenosylcobinamide amidohydrolase, EC 3.5.1.90
   adenosyl-cobyric acid + 1-Aminopropan-2-ol ⇌ Adenosyl cobinamide + H2O  (cytosol)
   Genes: WP_001307158.1
   MetaNetX MNXR81558

2. Adenosyl cobinamide kinase, EC 2.7.1.156
   Adenosyl cobinamide + ATP → Adenosyl cobinamide phosphate + ADP + H+  (cytosol)
   Genes: A1YW_RS12230 or (A1YW_RS22225 or WP_001570928.1)
   MetaNetX MNXR81559

3. Adenosyl cobinamide phosphate guanyltransferase, EC 2.7.1.156
   Adenosyl cobinamide phosphate + GTP + H+ → Adenosine-GDP-cobinamide + Diphosphate  (cytosol)
   Genes: 1182723.3.2366_35.peg
   MetaNetX MNXR356

4. Adenosylcobalamin 5-phosphate synthase, EC 3.1.3.73
   Adenosine-GDP-cobinamide + N1-(alpha-D-ribosyl)-5,6-dimethylbenzimidazole → Adenosylcobalamin + GMP + H+  (cytosol)
   Genes: 1182723.3.2365_37.peg
   MetaNetX MNXR81563

5. cob(I)alamin adenosyltransferase, EC 2.5.1.17
   ATP + Cob(I)alamin + H+ ⇌ Adenosylcobalamin + triphosphate(5-)  (cytosol)
   MetaNetX MNXR81874

6. Cobinamide adenyltransferase, EC 2.5.1.17
   ATP + Cobinamide + H+ ⇌ Adenosyl cobinamide + triphosphate(5-)  (cytosol)
   Genes: A1YW_RS15725 or A1YW_RS19000
   MetaNetX MNXR81868

7. Adenosyl cobinamide kinase (GTP), EC 2.7.1.156
   Adenosyl cobinamide + GTP → Adenosyl cobinamide phosphate + GDP + H+  (cytosol)
   Genes: A1YW_RS12230 or (WP_001570928.1 or A1YW_RS22225)
   MetaNetX MNXR85460

8. adenosylcobinamide-phosphate synthase, EC 6.3.1.10
   adenosyl-cobyric acid + 1-Aminopropan-2-ol + ATP → Adenosyl cobinamide + ADP + H+ + phosphate  (cytosol)
   Genes: 1182723.3.1375.peg
   MetaNetX MNXR81553

9. adenosylcobinamide-phosphate synthase, EC 6.3.1.10
   adenosyl-cobyric acid + D-1-Aminopropan-2-ol O-phosphate + ATP → Adenosyl cobinamide phosphate + ADP + H+ + phosphate  (cytosol)
   Genes: 1182723.3.1375.peg
   MetaNetX MNXR469

10. precorrin-4 C11-methyltransferase, EC 2.1.1.133
   S-Adenosyl-L-methionine + cobalt-precorrin 4 → S-Adenosyl-L-homocysteine + cobalt-precorrin 5 + H+  (cytosol)
   MetaNetX MNXR68568

11. S adenosyl L methionine precorrin 1 C methyltransferase
   S-Adenosyl-L-methionine + Precorrin 1 ⇌ S-Adenosyl-L-homocysteine + dihydrosirohydrochlorin  (cytosol)
   Genes: A1YW_RS05100
   MetaNetX MNXR6043

12. S adenosyl L methionine uroporphyrinogen III C methyltransferase
   S-Adenosyl-L-methionine + Uroporphyrinogen III ⇌ S-Adenosyl-L-homocysteine + H+ + Precorrin 1  (cytosol)
   Genes: A1YW_RS05100
   MetaNetX MNXR5475

13. sirohydrochlorin dehydrogenase (NAD), EC 1.3.1.76, 2.1.1.107
   dihydrosirohydrochlorin + NAD+ → H+ + NADH + sirohydrochlorin  (cytosol)
   Genes: 1182723.3.3931_1_2.peg or 1182723.3.3931_1_2.peg
   MetaNetX MNXR69898

14. sirohydrochlorin ferrochelatase, EC 2.1.1.107, 1.3.1.76, 4.99.1.4
   Fe2+ + sirohydrochlorin → 3 H+ + Siroheme  (cytosol)
   Genes: A1YW_RS05100
   MetaNetX MNXR69900

15. precorrin-5 C1-methyltransferase, EC 2.1.1.-
   S-Adenosyl-L-methionine + cobalt-precorrin 5 + H2O → Acetaldehyde + S-Adenosyl-L-homocysteine + cobalt-precorrin 6 + H+  (cytosol)
   MetaNetX MNXR68569

16. Oxygen Independent coproporphyrinogen-III oxidase, EC 1.3.99.22
   2 S-Adenosyl-L-methionine + Coproporphyrinogen III → 2 CO2 + 2 5-Deoxyadenosine + 2 L-methionine + Protoporphyrinogen IX  (cytosol)
   Genes: A1YW_RS02325
   MetaNetX MNXR1273

17. protoporphyrinogen oxidase (anaerobic), EC 1.3.3.4
   3 Fumarate + Protoporphyrinogen IX → Protoporphyrin + 3 Succinate  (cytosol)
   Genes: A1YW_RS02405
   MetaNetX MNXR69778

18. cob(II)yrinic acid a,c-diamide reductase, EC 1.16.8.1
   2 Cob(II)yrinate a,c diamide + NADH → 2 Cob(I)yrinate a,c diamide + H+ + NAD+  (cytosol)
   MetaNetX MNXR71302

19. cob(I)yrinic acid a,c-diamide adenosyltransferase, EC 2.5.1.17
   ATP + Cob(I)yrinate a,c diamide + H+ → Adenosyl cobyrinate diamide + triphosphate(5-)  (cytosol)
   Genes: 1182723.3.1619_29.peg or 1182723.3.933_31.peg
   MetaNetX MNXR82082

20. L threonine kinase, EC 2.7.1.177
   ATP + L-threonine → ADP + H+ + L-Threonine O-3-phosphate  (cytosol)
   MetaNetX MNXR27465

21. alpha-ribazole 5-phosphate phosphatase, EC 3.1.3.-
   N1-(5-Phospho-alpha-D-ribosyl)-5,6-dimethylbenzimidazole + H2O → phosphate + N1-(alpha-D-ribosyl)-5,6-dimethylbenzimidazole  (cytosol)
   Genes: A1YW_RS19360
   MetaNetX MNXR4671

Subsystem: Vitamin B12 metabolism